blankName (saracardoso/Metabolic_Models): Glycosphingolipid biosynthesis-ganglio series
Organism: Homo sapiens
32 reactions and 24 genes.

reaction | equation | compartment | EC | gene rule | PMID
MAR00815 | LacCer pool + UDP-N-acetyl-D-galactosamine => GA2 + H+ + UDP | cytosol | 2.4.1.92 | B4GALNT1 | -
MAR00816 | GA2 + UDP-galactose => GA1 + H+ + UDP | cytosol | 2.4.1.62 | B3GALT4 | -
MAR00817 | CMP-N-acetylneuraminate + GA1 => CMP + GM1b + H+ | cytosol | 2.4.99.4 | ST3GAL1 or ST3GAL4 or ST3GAL2 | - Closed in the default model.
MAR00822 | CMP-N-acetylneuraminate + GM1b => CMP + GD1c + H+ | cytosol | 2.4.99.- | ST8SIA5 | - Closed in the default model.
MAR00823 | CMP-N-acetylneuraminate + GM1b => CMP + GD1a + H+ | cytosol | 2.4.99.-, 2.4.99.7 | ST6GALNAC5 or ST6GALNAC4 or ST6GALNAC6 or ST6GALNAC3 | - Closed in the default model.
MAR00838 | GD1a + H2O => GM1 + N-acetylneuraminate | cytosol | 3.2.1.18 | NEU2 or NEU3 or NEU4 or NEU1 | - Closed in the default model.
MAR00830 | GM1 + H2O => galactose + GM2 | cytosol | 3.2.1.23 | LCT and GLB1L and GLB1 and TMPPE | - Closed in the default model.
MAR00828 | GM2 + H2O => GM3 + N-acetylgalactosamine | cytosol | 3.2.1.52 | HEXB or HEXD or HEXA | -
MAR00825 | GM3 + H2O => LacCer pool + N-acetylneuraminate | cytosol | 3.2.1.18 | NEU2 or NEU3 or NEU4 or NEU1 | - Closed in the default model.
MAR00824 | CMP-N-acetylneuraminate + LacCer pool => CMP + GM3 + H+ | cytosol | 2.4.99.9 | ST3GAL5 | -
MAR00827 | GM3 + UDP-N-acetyl-D-galactosamine => GM2 + H+ + UDP | cytosol | 2.4.1.92 | B4GALNT1 | -
MAR00829 | GM2 + UDP-galactose => GM1 + H+ + UDP | cytosol | 2.4.1.62 | B3GALT4 | -
MAR00837 | CMP-N-acetylneuraminate + GM1 => CMP + GD1a + H+ | cytosol | 2.4.99.4 | ST3GAL1 or ST3GAL4 or ST3GAL2 | -
MAR00839 | CMP-N-acetylneuraminate + GD1a => CMP + GT1a + H+ | cytosol | 2.4.99.- | ST8SIA5 | - Closed in the default model.
MAR00854 | CMP-N-acetylneuraminate + GT1a => CMP + GQ1b + H+ | cytosol | 2.4.99.8 | ST8SIA1 | -
MAR00847 | GQ1b + H2O => GT1b + N-acetylneuraminate | cytosol | 3.2.1.18 | NEU2 or NEU3 or NEU4 or NEU1 | - Closed in the default model.
MAR00845 | GT1b + H2O => GD1b + N-acetylneuraminate | cytosol | 3.2.1.18 | NEU2 or NEU3 or NEU4 or NEU1 | - Closed in the default model.
MAR00844 | CMP-N-acetylneuraminate + GD1b => CMP + GT1b + H+ | cytosol | 2.4.99.4 | ST3GAL1 or ST3GAL4 or ST3GAL2 | - Closed in the default model.
MAR00846 | CMP-N-acetylneuraminate + GT1b => CMP + GQ1b + H+ | cytosol | 2.4.99.- | ST8SIA5 | - Closed in the default model.
MAR00848 | CMP-N-acetylneuraminate + GT1b => CMP + GQ1balpha + H+ | cytosol | 2.4.99.- | ST6GALNAC6 | -
MAR00853 | CMP-N-acetylneuraminate + GD1a => CMP + GT1b + H+ | cytosol | 2.4.99.8 | ST8SIA1 | -
MAR00852 | CMP-N-acetylneuraminate + GM1 => CMP + GD1b + H+ | cytosol | 2.4.99.8 | ST8SIA1 | -
MAR00850 | GM2 + H2O => GA2 + N-acetylneuraminate | cytosol | 3.2.1.18 | NEU2 or NEU3 or NEU4 or NEU1 | - Closed in the default model.
MAR00821 | GA2 + H2O => LacCer pool + N-acetylgalactosamine | cytosol | 3.2.1.52 | HEXB or HEXD or HEXA | -
MAR00849 | CMP-N-acetylneuraminate + GA2 => CMP + GM2 + H+ | cytosol | 2.4.99.9 | ST6GALNAC2 or ST3GAL5 | - Closed in the default model.
MAR00851 | CMP-N-acetylneuraminate + GM2 => CMP + GD2 + H+ | cytosol | 2.4.99.8 | ST8SIA1 | -
MAR00843 | GD2 + UDP-galactose => GD1b + H+ + UDP | cytosol | 2.4.1.62 | B3GALT4 | -
MAR00841 | CMP-N-acetylneuraminate + GM3 => CMP + GD3 + H+ | cytosol | 2.4.99.8 | ST8SIA1 | -
MAR00842 | GD3 + UDP-N-acetyl-D-galactosamine => GD2 + H+ + UDP | cytosol | 2.4.1.92 | B4GALNT1 | - Closed in the default model.
MAR00855 | CMP-N-acetylneuraminate + GD3 => CMP + GT3 + H+ | cytosol | 2.4.99.8, 2.4.99.- | ST8SIA5 or ST8SIA1 | -
MAR00819 | GA1 + H2O => GA2 + galactose | cytosol | 3.2.1.23 | LCT and GLB1L and GLB1 and TMPPE | -
MAR00820 | CMP-N-acetylneuraminate + GA1 => CMP + GM1 + H+ | cytosol | 2.4.99.9 | ST3GAL5 | -